One subsystem of KBase model GCF_001655245.1, a genome-scale metabolic model of Mycolicibacterium vaccae 95051: 13 reactions and 15 genes.
The model file names no subsystems; reactions are grouped by the subsystem or pathway that their identifiers have in BiGG, VMH, KEGG or MetaCyc, so a group may be only a fragment of its pathway.

1. dimethyallyl diphosphate:NADP+ oxidoreductase, EC 1.17.1.2
   NADPH + H+ + 1-Hydroxy-2-methyl-2-butenyl 4-diphosphate → H2O + NADP + DMAPP  (cytosol)
   Genes: MYVA_RS21640
   KEGG R07219

2. Isopentenyl-diphosphate delta3-delta2-isomerase, EC 5.3.3.2
   Isopentenyldiphosphate ⇌ DMAPP  (cytosol)
   Genes: MYVA_RS06490 or MYVA_RS10035
   KEGG R01123

3. Dimethylallyl-diphosphate:isopentenyl-diphosphate, EC 2.5.1.1
   Isopentenyldiphosphate + DMAPP → PPi + H+ + Geranyldiphosphate  (cytosol)
   Genes: MYVA_RS19850 and MYVA_RS16970 and MYVA_RS06465 and MYVA_RS06460 and MYVA_RS11985
   KEGG R01658

4. Geranyl-diphosphate:isopentenyl-diphosphate geranyltrans-transferase, EC 2.5.1.10
   Isopentenyldiphosphate + Geranyldiphosphate → PPi + H+ + Farnesyldiphosphate  (cytosol)
   Genes: MYVA_RS03835 or (MYVA_RS19850 and MYVA_RS16970 and MYVA_RS06465 and MYVA_RS06460 and MYVA_RS11985)
   KEGG R02003

5. trans,trans-Farnesyl-diphosphate:isopentenyl-diphosphate farnesyltranstransferase, EC 2.5.1.29
   Isopentenyldiphosphate + Farnesyldiphosphate → PPi + H+ + Geranylgeranyl diphosphate  (cytosol)
   Genes: MYVA_RS11985 or MYVA_RS03835 or (MYVA_RS06460 and MYVA_RS06465 and MYVA_RS19850 and MYVA_RS16970)
   KEGG R02061

6. Undecaprenyl diphosphate synthase, EC 2.5.1.31
   8 Isopentenyldiphosphate + Farnesyldiphosphate ⇌ 8 PPi + 8 H+ + Bactoprenyl diphosphate  (cytosol)
   Genes: MYVA_RS07045

7. 1-Deoxy-D-xylulose-5-phosphate isomeroreductase, EC 1.1.1.267
   NADP + 2-C-methyl-D-erythritol4-phosphate ⇌ NADPH + H+ + 1-deoxy-D-xylulose5-phosphate  (cytosol)
   Genes: MYVA_RS10625
   KEGG R05688

8. 1-hydroxy-2-methyl-2-(E)-butenyl 4-diphosphate reductase (dmpp), EC 1.17.1.2
   NADH + H+ + 1-Hydroxy-2-methyl-2-butenyl 4-diphosphate → H2O + NAD + DMAPP  (cytosol)
   Genes: MYVA_RS21640
   KEGG R08210

9. isopentenyl-diphosphate:NAD+ oxidoreductase, EC 1.17.1.2
   NADH + H+ + 1-Hydroxy-2-methyl-2-butenyl 4-diphosphate → H2O + NAD + Isopentenyldiphosphate  (cytosol)
   Genes: MYVA_RS21640
   KEGG R08209

10. CTP: 2-C-Methyl-D-erythritol 4-phosphate cytidylyltransferase, EC 2.7.7.60
   CTP + 2-C-methyl-D-erythritol4-phosphate ⇌ PPi + 4--cytidine5-diphospho-2-C-methyl-D-erythritol  (cytosol)
   Genes: MYVA_RS19090 and MYVA_RS19095
   KEGG R05633

11. ATP:4-(Cytidine 5'-diphospho)-2-C-methyl-D-erythritol 2-phosphotransferase, EC 2.7.1.148
   ATP + 4--cytidine5-diphospho-2-C-methyl-D-erythritol ⇌ ADP + H+ + 2-phospho-4--cytidine5-diphospho-2-C-methyl-D-erythritol  (cytosol)
   Genes: MYVA_RS22515
   KEGG R05634

12. 2-Phospho-4-(cytidine 5'-diphospho)-2-C-methyl-D-erythritol CMP-lyase (cyclizing), EC 4.6.1.12
   2-phospho-4--cytidine5-diphospho-2-C-methyl-D-erythritol ⇌ CMP + 2-C-methyl-D-erythritol2-4-cyclodiphosphate  (cytosol)
   Genes: MYVA_RS25515
   KEGG R05637

13. isopentenyl-diphosphate:NAD(P)+ oxidoreductase, EC 1.17.1.2
   NADPH + H+ + 1-Hydroxy-2-methyl-2-butenyl 4-diphosphate → H2O + NADP + Isopentenyldiphosphate  (cytosol)
   Genes: MYVA_RS21640
   KEGG R05884

Genes: MYVA_RS21640, MYVA_RS11985, MYVA_RS03835, MYVA_RS06460, MYVA_RS06465, MYVA_RS19850, MYVA_RS16970, MYVA_RS10625, MYVA_RS06490, MYVA_RS10035, MYVA_RS25515, MYVA_RS22515, MYVA_RS19090, MYVA_RS19095, MYVA_RS07045

Subsystem: Terpenoid backbone biosynthesis